pyruvate fermentation to ethanol II in an organism or community that the file does not name
Subsystem of filtered-Reactions.tbl (DriesClose/Validation-PaRMMoSaHN), a genome-scale metabolic model of an organism or community that the file does not name. It holds 18 reactions and 13 genes.

- H+ + Pyruvate + TPP -> CO2 + 2-Hydroxyethyl-ThPP in the cytosol. pyruvate:thiamin diphosphate acetaldehydetransferase (decarboxylating) (EC 2.2.1.6, 4.1.3.18), encoded by EGBHEG_04425 or EGBHEG_05630 or EGBHEG_09930 or EGBHEG_23935. KEGG R00014; MetaNetX MNXR102428.
- NAD + Ethanol <-> H+ + NADH + Acetaldehyde in the cytosol. Ethanol:NAD+ oxidoreductase (EC 1.1.1.1), encoded by EGBHEG_02120 or EGBHEG_22150 or EGBHEG_23635. KEGG R00754; MetaNetX MNXR95725.
- NAD + Glycerol <-> H+ + NADH + D-Glyceraldehyde in the cytosol. Glycerol:NAD+ oxidoreductase (EC 1.1.1.1), encoded by EGBHEG_00935 or EGBHEG_01455 or EGBHEG_02120 or EGBHEG_03285 or EGBHEG_11475 or EGBHEG_22150 or EGBHEG_23635. KEGG R01036; MetaNetX MNXR95709.
- NAD + Retinol <-> H+ + NADH + Retinal in the cytosol. Retinol:NAD+ oxidoreductase (EC 1.1.1.1), encoded by EGBHEG_02120 or EGBHEG_22150 or EGBHEG_23635. KEGG R02124; MetaNetX MNXR103439.
- H+ + NADH + Propanal <-> NAD + Optal in the cytosol. Propane-1,3-diol:NAD+ 1-oxidoreductase (EC 1.1.1.1), encoded by EGBHEG_02120 or EGBHEG_09470 or EGBHEG_12345 or EGBHEG_22150 or EGBHEG_23635. KEGG R02377; MetaNetX MNXR95727.
- NAD + 2-phenylethanol <-> H+ + NADH + alpha-Tolualdehyde in the cytosol. Phenylethylalcohol:NAD+ oxidoreductase (EC 1.1.1.1), encoded by EGBHEG_02120 or EGBHEG_22150 or EGBHEG_23635. KEGG R02611; MetaNetX MNXR95722.
- NAD + Tyrosol <-> H+ + NADH + 4-Hydroxyphenylacetaldehyde in the cytosol. 4-Hydroxyphenylethanol:NAD+ oxidoreductase (EC 1.1.1.1), encoded by EGBHEG_02120 or EGBHEG_22150 or EGBHEG_23635. KEGG R04304; MetaNetX MNXR108795.
- NAD + 5beta-Cholestane-3alpha,7alpha,26-triol <-> H+ + NADH + 3alpha,7alpha-Dihydroxy-5beta-cholestan-26-al in the cytosol. rxn03282 (EC 1.1.1.1), encoded by EGBHEG_02120 or EGBHEG_22150 or EGBHEG_23635. KEGG R04805; MetaNetX MNXR109129.
- NAD + 3,4-Dihydroxyphenylethyleneglycol <-> H+ + NADH + 3,4-Dihydroxymandelaldehyde in the cytosol. 3,4-Dihydroxyphenylethyleneglycol:NAD+ oxidoreductase (EC 1.1.1.1), encoded by EGBHEG_02120 or EGBHEG_22150 or EGBHEG_23635. KEGG R04880; MetaNetX MNXR94833.
- NAD + Isoamyl alcohol <-> H+ + NADH + 3-Methylbutanal in the cytosol. 3-Methylbutanol:NAD(P) oxidoreductase (EC 1.1.1.1), encoded by EGBHEG_02120 or EGBHEG_22150 or EGBHEG_23635. MetaNetX MNXR95720.
- NAD + 1-Naphthalenemethanol <-> H+ + NADH + 1-Naphthaldehyde in the cytosol. 1-hydroxymethylnaphthalene:NAD+ oxidoreductase (EC 1.1.1.1), encoded by EGBHEG_02120 or EGBHEG_22150 or EGBHEG_23635. KEGG R06917; MetaNetX MNXR110642.
- NAD + (2-Naphthyl)methanol <-> H+ + NADH + 2-Naphthaldehyde in the cytosol. (2-naphthyl)methanol:NAD+ oxidoreductase (EC 1.1.1.1), encoded by EGBHEG_02120 or EGBHEG_22150 or EGBHEG_23635. KEGG R06927; MetaNetX MNXR110652.
- H+ + NADH + Chloral hydrate -> H2O + NAD + Trichloroethanol in the cytosol. Trichloroethanol:NAD+ oxidoreductase (EC 1.1.1.1), encoded by EGBHEG_02120 or EGBHEG_22150 or EGBHEG_23635. KEGG R07105; MetaNetX MNXR110813.
- H+ + NADH + Aldophosphamide <-> NAD + Alcophosphamide in the cytosol. alcophosphamide:NAD+ oxidoreductase (EC 1.1.1.1), encoded by EGBHEG_02120 or EGBHEG_22150 or EGBHEG_23635. KEGG R08281; MetaNetX MNXR111836.
- NAD + 2-Phenyl-1,3-propanediol monocarbamate <-> H+ + NADH + 3-Carbamoyl-2-phenylpropionaldehyde in the cytosol. 2-phenyl-1,3-propanediol monocarbamate:NAD+ oxidoreductase (EC 1.1.1.1), encoded by EGBHEG_02120 or EGBHEG_22150 or EGBHEG_23635. KEGG R08306; MetaNetX MNXR111858.
- NAD + 4-Hydroxy-5-phenyltetrahydro-1,3-oxazin-2-one <-> H+ + NADH + 5-Phenyl-1,3-oxazinane-2,4-dione in the cytosol. 4-hydroxy-5-phenyltetrahydro-1,3-oxazin-2-one:NAD+ oxidoreductase (EC 1.1.1.1), encoded by EGBHEG_02120 or EGBHEG_22150 or EGBHEG_23635. KEGG R08310; MetaNetX MNXR111862.
- NAD + trans-3-Chloro-2-propene-1-ol <-> H+ + NADH + 3-Chloroallyl aldehyde in the cytosol. trans-3-Chloro-2-propene-1-ol:NAD+ oxidoreductase (EC 1.1.1.1), encoded by EGBHEG_02120 or EGBHEG_22150 or EGBHEG_23635. KEGG R05233; MetaNetX MNXR109409.
- NAD + cis-3-Chloro-2-propene-1-ol <-> H+ + NADH + cis-3-Chloroallyl aldehyde in the cytosol. cis-3-Chloro-2-propene-1-ol:NAD+ oxidoreductase (EC 1.1.1.1), encoded by EGBHEG_02120 or EGBHEG_22150 or EGBHEG_23635. KEGG R05234; MetaNetX MNXR109410.

Genes: EGBHEG_04425, EGBHEG_05630, EGBHEG_09930, EGBHEG_23935, EGBHEG_02120, EGBHEG_22150, EGBHEG_23635, EGBHEG_00935, EGBHEG_01455, EGBHEG_03285, EGBHEG_11475, EGBHEG_09470, EGBHEG_12345